Cardiolipin Biosynthesis CL(8:0/11:0/15:0/18:0) (SMP0226652)

Organism: Homo sapiens
Category: Metabolite Pathway / Metabolic

Summary
Cardiolipin (CL) is an important component of the inner mitochondrial membrane where it constitutes about 20% of the total lipid composition. It is essential for the optimal function of numerous enzymes that are involved in mitochondrial energy metabolism (Wikipedia). Cardiolipin biosynthesis occurs mainly in the mitochondria, but there also exists an alternative synthesis route for CDP-diacylglycerol that takes place in the endoplasmic reticulum. This second route may supplement this pathway. All membrane-localized enzymes are coloured dark green in the image. First, dihydroxyacetone phosphate (or glycerone phosphate) from glycolysis is used by the cytosolic enzyme glycerol-3-phosphate dehydrogenase [NAD(+)] to synthesize sn-glycerol 3-phosphate. Second, the mitochondrial outer membrane enzyme glycerol-3-phosphate acyltransferase esterifies an acyl-group to the sn-1 position of sn-glycerol 3-phosphate to form 1-acyl-sn-glycerol 3-phosphate (lysophosphatidic acid or LPA). Third, the enzyme 1-acyl-sn-glycerol-3-phosphate acyltransferase converts LPA into phosphatidic acid (PA or 1,2-diacyl-sn-glycerol 3-phosphate) by esterifying an acyl-group to the sn-2 position of the glycerol backbone. PA is then transferred to the inner mitochondrial membrane to continue cardiolipin synthesis. Fourth, magnesium-dependent phosphatidate cytidylyltransferase catalyzes the conversion of PA into CDP-diacylglycerol. Fifth, CDP-diacylglycerol--glycerol-3-phosphate 3-phosphatidyltransferase synthesizes phosphatidylglycerophosphate (PGP). Sixth, phosphatidylglycerophosphatase and protein-tyrosine phosphatase dephosphorylates PGP to form phosphatidylglycerol (PG). Last, cardiolipin synthase catalyzes the synthesis of cardiolipin by transferring a phosphatidyl group from a second CDP-diacylglycerol to PG. It requires a divalent metal cation cofactor.

Reactions among these elements
1. Dihydroxyacetone phosphate + NADH => Glycerol 3-phosphate + NAD; catalyst: Glycerol-3-phosphate dehydrogenase [NAD(+)], cytoplasmic (GPD1)
2. Octanoyl-CoA + Glycerol 3-phosphate => Coenzyme A + LysoPA(8:0/0:0); catalyst: Glycerol-3-phosphate acyltransferase (GPAM)

Proteins
Glycerol-3-phosphate dehydrogenase [NAD(+)], cytoplasmic (GPD1, P21695); 1-Acyl-sn-glycerol-3-phosphate acyltransferase epsilon (AGPAT5, Q9NUQ2); Phosphatidate cytidylyltransferase 2 (CDS2, O95674); CDP-diacylglycerol--glycerol-3-phosphate 3-phosphatidyltransferase, mitochondrial (PGS1, Q32NB8); Phosphatidylglycerophosphatase and protein-tyrosine phosphatase 1 (PTPMT1, Q8WUK0); Cardiolipin synthase (CRLS1, Q9UJA2); Glycerol-3-phosphate acyltransferase

Genes in the diagram
GPAM

Metabolites
CDP-DG(15:0/18:0); Coenzyme A; Cytidine monophosphate; Cytidine triphosphate; Dihydroxyacetone phosphate; Glycerol 3-phosphate; Hydrogen Ion; LysoPA(8:0/0:0); NAD; NADH; Octanoyl-CoA; PG(16:0/16:0); Phosphate; Pyrophosphate; Undecanoyl-CoA; Water

References
PMID 16678169, PMID 21173190, PMID 22409430, PMID 16460752, PMID 24549054, PMID 7772607, PMID 14702039, PMID 17974005